allOutput (diCenzo-GC/S_meliloti_pSymA_swapping): L-idonate degradation
Organism: an organism or community that the file does not name
3 reactions and 3 genes.
The model file names no subsystems; reactions are grouped by the subsystem or pathway that their identifiers have in BiGG, VMH, KEGG or MetaCyc, so a group may be only a fragment of its pathway.

reaction | equation | compartment | EC | gene rule | PMID
rxn01278_c0: D-Gluconate:NADP+ 5-oxidoreductase | NADP + GLCN <-> NADPH + H+ + 5-Dehydrogluconate | cytosol | 1.1.1.69 | Annotated_BL225C.CDS.13535 | -
rxn03953_c0: L-Idonate:NAD oxidoreductase | NAD + L-Idonate <-> NADH + H+ + 5-Dehydrogluconate | cytosol | 1.1.1.264, 1.1.1.366 | Annotated_BL225C.CDS.11946 or Annotated_BL225C.CDS.12946 | -
rxn03954_c0: L-Idonate:NADP oxidoreductase | NADP + L-Idonate <-> NADPH + H+ + 5-Dehydrogluconate | cytosol | 1.1.1.128, 1.1.1.264 | Annotated_BL225C.CDS.11946 or Annotated_BL225C.CDS.12946 | -

Genes: Annotated_BL225C.CDS.13535, Annotated_BL225C.CDS.11946, Annotated_BL225C.CDS.12946